Cardiolipin Biosynthesis CL(20:3(11Z,14Z,17Z)/16:0/18:1(9Z)/18:0) (SMP0681591)

Organism: Rattus norvegicus
Category: Metabolite Pathway / Metabolic
Propagated by homology from SMP0233330

Description:
Cardiolipin (CL) is an important component of the inner mitochondrial membrane where it constitutes about 20% of the total lipid composition. It is essential for the optimal function of numerous enzymes that are involved in mitochondrial energy metabolism (Wikipedia). Cardiolipin biosynthesis occurs mainly in the mitochondria, but there also exists an alternative synthesis route for CDP-diacylglycerol that takes place in the endoplasmic reticulum. This second route may supplement this pathway. All membrane-localized enzymes are coloured dark green in the image. First, dihydroxyacetone phosphate (or glycerone phosphate) from glycolysis is used by the cytosolic enzyme glycerol-3-phosphate dehydrogenase [NAD(+)] to synthesize sn-glycerol 3-phosphate. Second, the mitochondrial outer membrane enzyme glycerol-3-phosphate acyltransferase esterifies an acyl-group to the sn-1 position of sn-glycerol 3-phosphate to form 1-acyl-sn-glycerol 3-phosphate (lysophosphatidic acid or LPA). Third, the enzyme 1-acyl-sn-glycerol-3-phosphate acyltransferase converts LPA into phosphatidic acid (PA or 1,2-diacyl-sn-glycerol 3-phosphate) by esterifying an acyl-group to the sn-2 position of the glycerol backbone. PA is then transferred to the inner mitochondrial membrane to continue cardiolipin synthesis. Fourth, magnesium-dependent phosphatidate cytidylyltransferase catalyzes the conversion of PA into CDP-diacylglycerol. Fifth, CDP-diacylglycerol--glycerol-3-phosphate 3-phosphatidyltransferase synthesizes phosphatidylglycerophosphate (PGP). Sixth, phosphatidylglycerophosphatase and protein-tyrosine phosphatase dephosphorylates PGP to form phosphatidylglycerol (PG). Last, cardiolipin synthase catalyzes the synthesis of cardiolipin by transferring a phosphatidyl group from a second CDP-diacylglycerol to PG. It requires a divalent metal cation cofactor.

References:
PMID 15057822, PMID 22673903, PMID 15489334, PMID 15632090